One subsystem of 1155096.3 (emmamglass/PATHGENN), a genome-scale metabolic model of Borrelia crocidurae str. Achema: 6 reactions and 6 genes.
The model file names no subsystems; reactions are grouped by the subsystem or pathway that their identifiers have in BiGG, VMH, KEGG or MetaCyc, so a group may be only a fragment of its pathway.
Gene identifiers with a prefix, such as bcw:Q7M_644, appear to be sequence matches in KEGG and can belong to other species.

- Nicotinate ribonucleotide + PPi <=> Niacin + PRPP in the cytosol. Nicotinate Phosphoribosyltransferase (EC 2.4.2.11), encoded by bcw:Q7M_644 or aaxa:NCTC10138_01451.
- Nicotinamide + H2O <=> NH3 + Niacin in the cytosol. Nicotinamidase (EC 3.5.1.19, 3.5.1.4), encoded by bcw:Q7M_1143.
- Nicotinamide ribonucleotide + ATP <=> NAD + PPi in the cytosol. Atp:Nicotinamide-Nucleotide Adenylyltransferase, Nucleus (EC 2.7.7.1, 2.7.7.18), encoded by bcw:Q7M_794.
- ATP + Nicotinate ribonucleotide => Deamido-NAD + PPi in the cytosol. Atp:Nicotinamide-Nucleotide Adenylyltransferase, Nucleus (EC 2.7.7.1, 2.7.7.18), encoded by bcw:Q7M_794.
- H2O + ATP + L-Glutamine + Deamido-NAD => NAD + PPi + AMP + L-Glutamate + 2 H+ in the cytosol. Nad(+) Synthase (Glutamine-Hydrolysing) (EC 6.3.5.1), encoded by bcw:Q7M_528.
- ATP + NAD <=> NADP + ADP + H+ in the cytosol. Rxnbwi-19.X (EC 2.7.1.23), encoded by bcw:Q7M_322.

Subsystem: Nicotinate and nicotinamide metabolism